Model Exported from COBRA Toolbox (ssbio/c_trachomatis): Terpenoid backbone biosynthesis
Organism: an organism or community that the file does not name
9 reactions and 1 gene.
The model file names no subsystems; reactions are grouped by the subsystem or pathway that their identifiers have in BiGG, VMH, KEGG or MetaCyc, so a group may be only a fragment of its pathway.

1. (R)-Mevalonate:NAD+ oxidoreductase (CoA-acetylating) (rxn01500_c0), EC 1.1.1.88
   2 NADH + 2 H+ + HMG-CoA → 2 NAD + CoA + Mevalonic acid  (cytosol)
   Genes: unknown gene

2. ATP:(R)-mevalonate 5-phosphotransferase (rxn01607_c0), EC 2.7.1.36
   ATP + Mevalonic acid → ADP + H+ + 5-phosphomevalonate  (cytosol)
   Genes: unknown gene

3. ATP:(R)-5-phosphomevalonate phosphotransferase (rxn02322_c0), EC 2.7.4.2
   ATP + H+ + 5-phosphomevalonate → ADP + 5-diphosphomevalonate  (cytosol)
   Genes: unknown gene

4. ATP:(R)-5-diphosphomevalonate carboxy-lyase (adding ATP; isopentenyl-diphosphate-forming) (rxn00829_c0), EC 4.1.1.33
   ATP + 5-diphosphomevalonate → ADP + Phosphate + CO2 + Isopentenyldiphosphate  (cytosol)
   Genes: unknown gene

5. Dimethylallyl-diphosphate:isopentenyl-diphosphate (rxn01213_c0), EC 2.5.1.1
   Isopentenyldiphosphate + DMAPP → PPi + H+ + Geranyldiphosphate  (cytosol)
   Genes: CTL0892

6. Geranyl-diphosphate:isopentenyl-diphosphate geranyltrans-transferase (rxn01466_c0), EC 2.5.1.10
   Isopentenyldiphosphate + Geranyldiphosphate → PPi + H+ + Farnesyldiphosphate  (cytosol)
   Genes: CTL0892

7. Undecaprenyl diphosphate synthase (rxn09345_c0), EC 2.5.1.31
   8 Isopentenyldiphosphate + Farnesyldiphosphate → 8 PPi + 8 H+ + Bactoprenyl diphosphate  (cytosol)
   Genes: unknown gene

8. (2E,6E)-farnesyl-diphosphate:isopentenyl-diphosphate farnesyltranstransferase (adding 4 isopentenyl units) (rxn16108_c0), EC 2.5.1.30
   4 Isopentenyldiphosphate + Farnesyldiphosphate → 4 PPi + 4 H+ + all-trans-Heptaprenyl diphosphate  (cytosol)
   Genes: unknown gene

9. Isopentenyl-diphosphate delta3-delta2-isomerase (rxn00830_c0), EC 5.3.3.2
   Isopentenyldiphosphate → DMAPP  (cytosol)
   Genes: unknown gene